Glycerolipid metabolism in an organism or community that the file does not name
Subsystem of lane121s003979_bin.1.s (franciscozorrilla/soil_auxo), a genome-scale metabolic model of an organism or community that the file does not name. It holds 3 reactions and 3 genes.
The model file names no subsystems; reactions are grouped by the subsystem or pathway that their identifiers have in BiGG, VMH, KEGG or MetaCyc, so a group may be only a fragment of its pathway.

1. Alcohol dehydrogenase  glycerol  NADP (ALCD19y), EC 1.1.1.2, 1.1.1.21, 1.1.1.372, 1.1.1.72
   D-Glyceraldehyde + H+ + NADPH <=> Glycerol + NADP+  (cytosol)
   Genes: NODE_1_length_1346747_cov_118_252067_719
   Rhea 23592, 23593; KEGG R01041; MetaNetX MNXR95711

2. Dihydroxyacetone kinase (DHAK), EC 2.7.1.29
   ATP + Dihydroxyacetone => ADP + Dihydroxyacetone phosphate + H+  (cytosol)
   Genes: NODE_7_length_205084_cov_103_760355_190
   Rhea 15773, 15774; KEGG R01011; MetaNetX MNXR97361

3. D-Glyceraldehyde dehydrogenase (GLYALDDr), EC 1.2.1.3
   D-Glyceraldehyde + H2O + NAD+ => (R)-Glycerate + 2 H+ + NADH  (cytosol)
   Genes: NODE_1_length_1346747_cov_118_252067_109
   Rhea 30783, 30784; KEGG R01752; MetaNetX MNXR100310

Genes: NODE_1_length_1346747_cov_118_252067_719, NODE_7_length_205084_cov_103_760355_190, NODE_1_length_1346747_cov_118_252067_109